One subsystem of Path2Models BMID000000140458, a genome-scale metabolic model of Pseudomonas putida S16: 11 reactions and 15 genes.
The model assigns no subsystems; reactions are grouped by the KEGG pathway of their KEGG reaction, so a group may be only a fragment of its pathway. Arrows are two-way because the pipeline did not curate directions.

reaction | equation | compartment | EC | gene rule | PMID
Thiamin hydrolase | H2O + Thiamine <=> H(+) + 4-amino-5-hydroxymethyl-2-methylpyrimidine + 5-(2-hydroxyethyl)-4-methylthiazole | intracellular | 3.5.99.2 | PPS_2741 or PPS_2742 | -
R03472 | 4-amino-5-hydroxymethyl-2-methylpyrimidine <=> 5-amino-1-(5-phosphonato-D-ribosyl)imidazol-3-ium | intracellular | - | PPS_4765 | -
ATP:4-amino-5-hydroxymethyl-2-methylpyrimidine 5-phosphotransferase | H(+) + ADP + 4-amino-2-methyl-5-phosphonatomethylpyrimidine(2-) <=> ATP + 4-amino-5-hydroxymethyl-2-methylpyrimidine | intracellular | 2.7.1.49 | PPS_4625 | -
glycine oxidase | 2-iminoacetate <=> glycine | intracellular | 1.4.3.19 | PPS_0612 | -
L-cysteine:[ThiI] sulfurtransferase | L-cysteine zwitterion + [Enzyme]-cysteine <=> L-alanine zwitterion + [Enzyme]-S-sulfanylcysteine | intracellular | 2.8.1.7 | PPS_0908 or PPS_3282 | -
R07461 | [Enzyme]-S-sulfanylcysteine + C15813 <=> C15814 | intracellular | - | PPS_4892 | -
ATP:4-amino-2-methyl-5-phosphomethylpyrimidine phosphotransferase | 2-Methyl-4-amino-5-hydroxymethylpyrimidine diphosphate + ADP <=> ATP + 4-amino-2-methyl-5-phosphonatomethylpyrimidine(2-) | intracellular | 2.7.4.7 | PPS_4625 or MetaCyc_GH0R_4567_MONOMER | -
2-methyl-4-amino-5-hydroxymethylpyrimidine-diphosphate:4-methyl-5-(2-phosphoethyl)-thiazole 2-methyl-4-aminopyridine-5-methenyltransferase | H(+) + 2-Methyl-4-amino-5-hydroxymethylpyrimidine diphosphate + 4-methyl-5-(2-phosphonatooxyethyl)thiazole(2-) <=> diphosphate(3-) + thiamine(1+) monophosphate(2-) | intracellular | 2.5.1.3 | PPS_4626 or MetaCyc_GH0R_4568_MONOMER | -
ATP:thiamin-phosphate phosphotransferase | ATP + thiamine(1+) monophosphate(2-) <=> ADP + Thiamine diphosphate | intracellular | 2.7.4.16 | PPS_0516 or MetaCyc_GH0R_512_MONOMER | -
Thiamin diphosphate phosphohydrolase | H2O + Thiamine diphosphate <=> H(+) + thiamine(1+) monophosphate(2-) + phosphate | intracellular | 3.6.1.15 | PPS_0516 | -
1-Deoxy-D-xylulose-5-phosphate pyruvate-lyase (carboxylating) | H(+) + pyruvate + D-glyceraldehyde 3-phosphate <=> CO(2) + 1-deoxy-D-xylulose 5-phosphate(2-) | intracellular | 2.2.1.7 | PPS_0522 or MetaCyc_GH0R_518_MONOMER | -

Subsystem: Thiamine metabolism